A KEGG organism pathway
Organism: Campylobacter fetus subsp. testudinum pet-3 (Prokaryotes > Bacteria > Campylobacterota > Campylobacter)
Derived from the reference map by orthology, which does not show that the pathway is active here.

[Reactions]
* UDP-N-acetyl-alpha-D-glucosamine => UDP-N-acetyl-3-(1-carboxyvinyl)-D-glucosamine. Phosphoenolpyruvate + UDP-N-acetyl-alpha-D-glucosamine <=> UDP-N-acetyl-3-(1-carboxyvinyl)-D-glucosamine + Orthophosphate (R00660, EC 2.5.1.7). Catalysed by UDP-N-acetylglucosamine 1-carboxyvinyltransferase: CR44_04495.
* UDP-N-acetyl-3-(1-carboxyvinyl)-D-glucosamine => UDP-N-acetylmuramate. UDP-N-acetylmuramate + NAD+ <=> UDP-N-acetyl-3-(1-carboxyvinyl)-D-glucosamine + NADH + H+ (R03191, EC 1.3.1.98). Catalysed by UDP-N-acetylmuramate dehydrogenase: murB (CR44_01080).
* UDP-N-acetylmuramate => UDP-N-acetylmuramoyl-L-alanine. ATP + UDP-N-acetylmuramate + L-Alanine <=> ADP + Orthophosphate + UDP-N-acetylmuramoyl-L-alanine (R03193, EC 6.3.2.8). Catalysed by UDP-N-acetylmuramate--alanine ligase: CR44_03150.
* UDP-N-acetylmuramoyl-L-alanine => UDP-N-acetylmuramoyl-L-alanyl-D-glutamate. ATP + UDP-N-acetylmuramoyl-L-alanine + D-Glutamate <=> ADP + Orthophosphate + UDP-N-acetylmuramoyl-L-alanyl-D-glutamate (R02783, EC 6.3.2.9). Catalysed by UDP-N-acetylmuramoylalanine--D-glutamate ligase: murD (CR44_06690).
* UDP-N-acetylmuramoyl-L-alanyl-gamma-D-glutamyl-L-lysine + D-Alanyl-D-alanine => UDPMurNAc(oyl-L-Ala-D-gamma-Glu-L-Lys-D-Ala-D-Ala). ATP + UDP-N-acetylmuramoyl-L-alanyl-gamma-D-glutamyl-L-lysine + D-Alanyl-D-alanine <=> ADP + Orthophosphate + UDPMurNAc(oyl-L-Ala-D-gamma-Glu-L-Lys-D-Ala-D-Ala) (R04573, EC 6.3.2.10). Catalysed by UDP-N-acetylmuramoyl-tripeptide--D-alanyl-D-alanine ligase: CR44_04095.
* UDPMurNAc(oyl-L-Ala-D-gamma-Glu-L-Lys-D-Ala-D-Ala) + di-trans,poly-cis-Undecaprenyl phosphate => MurAc(oyl-L-Ala-D-gamma-Glu-L-Lys-D-Ala-D-Ala)-diphospho-undecaprenol. UDPMurNAc(oyl-L-Ala-D-gamma-Glu-L-Lys-D-Ala-D-Ala) + di-trans,poly-cis-Undecaprenyl phosphate <=> UMP + MurAc(oyl-L-Ala-D-gamma-Glu-L-Lys-D-Ala-D-Ala)-diphospho-undecaprenol (R05629, EC 2.7.8.13). Catalysed by phospho-N-acetylmuramoyl-pentapeptide-transferase: CR44_06695.
* MurAc(oyl-L-Ala-D-gamma-Glu-L-Lys-D-Ala-D-Ala)-diphospho-undecaprenol => Undecaprenyl-diphospho-N-acetylmuramoyl-(N-acetylglucosamine)-L-alanyl-gamma-D-glutamyl-L-lysyl-D-alanyl-D-alanine. MurAc(oyl-L-Ala-D-gamma-Glu-L-Lys-D-Ala-D-Ala)-diphospho-undecaprenol + UDP-N-acetyl-alpha-D-glucosamine <=> Undecaprenyl-diphospho-N-acetylmuramoyl-(N-acetylglucosamine)-L-alanyl-gamma-D-glutamyl-L-lysyl-D-alanyl-D-alanine + UDP (R05662, EC 2.4.1.227). Catalysed by UDP-N-acetylglucosamine--N-acetylmuramyl-(pentapeptide) pyrophosphoryl-undecaprenol N-acetylglucosamine transferase: CR44_04280.
* UDP-N-acetylmuramoyl-L-alanyl-D-glutamate => UDP-N-acetylmuramoyl-L-alanyl-gamma-D-glutamyl-meso-2,6-diaminopimelate. ATP + UDP-N-acetylmuramoyl-L-alanyl-D-glutamate + meso-2,6-Diaminoheptanedioate <=> ADP + Orthophosphate + UDP-N-acetylmuramoyl-L-alanyl-gamma-D-glutamyl-meso-2,6-diaminopimelate (R02788, EC 6.3.2.13). Catalysed by UDP-N-acetylmuramoyl-L-alanyl-D-glutamate--2,6-diaminopimelate ligase: CR44_00330.
* UDP-N-acetylmuramoyl-L-alanyl-gamma-D-glutamyl-meso-2,6-diaminopimelate + D-Alanyl-D-alanine => UDP-N-acetylmuramoyl-L-alanyl-D-glutamyl-6-carboxy-L-lysyl-D-alanyl-D-alanine. ATP + UDP-N-acetylmuramoyl-L-alanyl-gamma-D-glutamyl-meso-2,6-diaminopimelate + D-Alanyl-D-alanine <=> ADP + Orthophosphate + UDP-N-acetylmuramoyl-L-alanyl-D-glutamyl-6-carboxy-L-lysyl-D-alanyl-D-alanine (R04617, EC 6.3.2.10). Catalysed by UDP-N-acetylmuramoyl-tripeptide--D-alanyl-D-alanine ligase: CR44_04095.
* UDP-N-acetylmuramoyl-L-alanyl-D-glutamyl-6-carboxy-L-lysyl-D-alanyl-D-alanine + di-trans,poly-cis-Undecaprenyl phosphate => Undecaprenyl-diphospho-N-acetylmuramoyl-L-alanyl-D-glutamyl-meso-2,6-diaminopimeloyl-D-alanyl-D-alanine. UDP-N-acetylmuramoyl-L-alanyl-D-glutamyl-6-carboxy-L-lysyl-D-alanyl-D-alanine + di-trans,poly-cis-Undecaprenyl phosphate <=> UMP + Undecaprenyl-diphospho-N-acetylmuramoyl-L-alanyl-D-glutamyl-meso-2,6-diaminopimeloyl-D-alanyl-D-alanine (R05630, EC 2.7.8.13). Catalysed by phospho-N-acetylmuramoyl-pentapeptide-transferase: CR44_06695.
* Undecaprenyl-diphospho-N-acetylmuramoyl-L-alanyl-D-glutamyl-meso-2,6-diaminopimeloyl-D-alanyl-D-alanine => Undecaprenyl-diphospho-N-acetylmuramoyl-(N-acetylglucosamine)-L-alanyl-D-glutamyl-meso-2,6-diaminopimeloyl-D-alanyl-D-alanine. Undecaprenyl-diphospho-N-acetylmuramoyl-L-alanyl-D-glutamyl-meso-2,6-diaminopimeloyl-D-alanyl-D-alanine + UDP-N-acetyl-alpha-D-glucosamine <=> Undecaprenyl-diphospho-N-acetylmuramoyl-(N-acetylglucosamine)-L-alanyl-D-glutamyl-meso-2,6-diaminopimeloyl-D-alanyl-D-alanine + UDP (R05032, EC 2.4.1.227). Catalysed by UDP-N-acetylglucosamine--N-acetylmuramyl-(pentapeptide) pyrophosphoryl-undecaprenol N-acetylglucosamine transferase: CR44_04280.
* UDP-N-acetyl-3-(1-carboxyvinyl)-D-glucosamine => UDP-N-acetylmuramate. UDP-N-acetylmuramate + NADP+ <=> UDP-N-acetyl-3-(1-carboxyvinyl)-D-glucosamine + NADPH + H+ (R03192, EC 1.3.1.98). Catalysed by UDP-N-acetylmuramate dehydrogenase: murB.
* D-Alanine <=> D-Alanyl-D-alanine. ATP + 2 D-Alanine <=> ADP + Orthophosphate + D-Alanyl-D-alanine (R01150, EC 6.3.2.4). Catalysed by D-alanine-D-alanine ligase: CR44_04080.
* trans,trans-Farnesyl diphosphate => di-trans,poly-cis-Undecaprenyl diphosphate. trans,trans-Farnesyl diphosphate + 8 Isopentenyl diphosphate <=> di-trans,poly-cis-Undecaprenyl diphosphate + 8 Diphosphate (R06447, EC 2.5.1.31). Catalysed by undecaprenyl diphosphate synthase: CR44_03760.
* di-trans,poly-cis-Undecaprenyl diphosphate => di-trans,poly-cis-Undecaprenyl phosphate. di-trans,poly-cis-Undecaprenyl diphosphate + H2O <=> di-trans,poly-cis-Undecaprenyl phosphate + Orthophosphate (R05627, EC 3.6.1.27). Catalysed by undecaprenyl-diphosphatase: CR44_06115.

[Other genes on the map]
* CR44_05135: penicillin-binding protein [K05366; EC 2.4.99.28, 3.4.16.4]
* CR44_04275: cell division protein [K03588; EC 2.4.99.28]
* CR44_06060: rod shape-determining protein RodA [K05837; EC 2.4.99.28]
* CR44_05900: penicillin-binding protein [K05515; EC 3.4.16.4]
* CR44_03525: penicillin-binding protein [K03587; EC 3.4.16.4]

The pathway described above: Peptidoglycan biosynthesis - Campylobacter fetus subsp. testudinum pet-3
KEGG pathway cfp00550
Class: Metabolism > Glycan biosynthesis and metabolism
